# Cardiolipin Biosynthesis CL(a-13:0/18:0/24:0/i-24:0) (SMP0239655)

Organism: Homo sapiens
Category: Metabolite Pathway / Metabolic

## Summary
Cardiolipin (CL) is an important component of the inner mitochondrial membrane where it constitutes about 20% of the total lipid composition. It is essential for the optimal function of numerous enzymes that are involved in mitochondrial energy metabolism (Wikipedia). Cardiolipin biosynthesis occurs mainly in the mitochondria, but there also exists an alternative synthesis route for CDP-diacylglycerol that takes place in the endoplasmic reticulum. This second route may supplement this pathway. All membrane-localized enzymes are coloured dark green in the image. First, dihydroxyacetone phosphate (or glycerone phosphate) from glycolysis is used by the cytosolic enzyme glycerol-3-phosphate dehydrogenase [NAD(+)] to synthesize sn-glycerol 3-phosphate. Second, the mitochondrial outer membrane enzyme glycerol-3-phosphate acyltransferase esterifies an acyl-group to the sn-1 position of sn-glycerol 3-phosphate to form 1-acyl-sn-glycerol 3-phosphate (lysophosphatidic acid or LPA). Third, the enzyme 1-acyl-sn-glycerol-3-phosphate acyltransferase converts LPA into phosphatidic acid (PA or 1,2-diacyl-sn-glycerol 3-phosphate) by esterifying an acyl-group to the sn-2 position of the glycerol backbone. PA is then transferred to the inner mitochondrial membrane to continue cardiolipin synthesis. Fourth, magnesium-dependent phosphatidate cytidylyltransferase catalyzes the conversion of PA into CDP-diacylglycerol. Fifth, CDP-diacylglycerol--glycerol-3-phosphate 3-phosphatidyltransferase synthesizes phosphatidylglycerophosphate (PGP). Sixth, phosphatidylglycerophosphatase and protein-tyrosine phosphatase dephosphorylates PGP to form phosphatidylglycerol (PG). Last, cardiolipin synthase catalyzes the synthesis of cardiolipin by transferring a phosphatidyl group from a second CDP-diacylglycerol to PG. It requires a divalent metal cation cofactor.

## Proteins
Glycerol-3-phosphate dehydrogenase [NAD(+)], cytoplasmic (GPD1, P21695); 1-Acyl-sn-glycerol-3-phosphate acyltransferase epsilon (AGPAT5, Q9NUQ2); Phosphatidate cytidylyltransferase 2 (CDS2, O95674); CDP-diacylglycerol--glycerol-3-phosphate 3-phosphatidyltransferase, mitochondrial (PGS1, Q32NB8); Phosphatidylglycerophosphatase and protein-tyrosine phosphatase 1 (PTPMT1, Q8WUK0); Cardiolipin synthase (CRLS1, Q9UJA2); Glycerol-3-phosphate acyltransferase

## Genes in the diagram
GPAM

## Metabolites
Anteisotridecanoyl-CoA; Coenzyme A; Cytidine monophosphate; Cytidine triphosphate; Dihydroxyacetone phosphate; Glycerol 3-phosphate; Hydrogen Ion; LysoPA(a-13:0/0:0); NAD; NADH; PG(16:0/16:0); Phosphate; Pyrophosphate; Stearoyl-CoA; Water

## Reactions among these elements
1. Dihydroxyacetone phosphate + NADH => Glycerol 3-phosphate + NAD; catalysed by Glycerol-3-phosphate dehydrogenase [NAD(+)], cytoplasmic (GPD1)
2. Anteisotridecanoyl-CoA + Glycerol 3-phosphate => Coenzyme A + LysoPA(a-13:0/0:0); catalysed by Glycerol-3-phosphate acyltransferase (GPAM)

## References
PMID 16678169, PMID 21173190, PMID 22409430, PMID 18238778, PMID 24549054, PMID 7772607, PMID 14702039, PMID 17974005